KBase model GCF_000230555.1: Lipopolysaccharide Biosynthesis / Recycling
Organism: Pelagibacterium halotolerans B2
10 reactions.
The model file names no subsystems; reactions are grouped by the subsystem or pathway that their identifiers have in BiGG, VMH, KEGG or MetaCyc, so a group may be only a fragment of its pathway.

reaction | equation | compartment | EC | gene rule | PMID
LPS heptose kinase I (LPS core synthesis) | ATP + heptosyl-heptosyl-kdo2-lipidA -> ADP + 4 H+ + phospho-heptosyl-heptosyl-kdo2-lipidA | cytosol | - | - | -
heptosyltransferase III (LPS core synthesis) | ADP-L-glycero-D-manno-heptose + phospho-heptosyl-heptosyl-kdo2-lipidA -> ADP + heptosyl-phospho-heptosyl-heptosyl-kdo2-lipidA | cytosol | - | - | -
LPS heptose kinase II (LPS core synthesis) | ATP + heptosyl-phospho-heptosyl-heptosyl-kdo2-lipidA -> ADP + H+ + phospho-heptosyl-phospho-heptosyl-heptosyl-kdo2-lipidA | cytosol | - | - | -
3-deoxy-D-manno-octulosonic acid transferase III (LPS core biosynthesis) | CMP-KDO + phospho-heptosyl-phospho-heptosyl-heptosyl-kdo2-lipidA -> CMP + H+ + kdo-phospho-heptosyl-phospho-heptosyl-heptosyl-kdo2-lipidA | cytosol | - | - | -
rhamnosyltransferase I (LPS core biosynthesis) | 4 H+ + dTDP-rhamnose + kdo-phospho-heptosyl-phospho-heptosyl-heptosyl-kdo2-lipidA -> dTDP + inner core oligosaccharide lipid A | cytosol | - | - | -
glucosyltransferase I (LPS core synthesis) | UDP-glucose + inner core oligosaccharide lipid A -> UDP + 4 H+ + glucosyl-inner core oligosaccharide lipid A | cytosol | - | - | -
galactosyltransferase I (LPS core synthesis) | UDP-glucose + glucosyl-inner core oligosaccharide lipid A -> UDP + galactosyl-glucosyl-inner core oligosaccharide lipid A | cytosol | - | - | -
glucosyltransferase II (LPS core synthesis) | UDP-glucose + galactosyl-glucosyl-inner core oligosaccharide lipid A -> UDP + glucosyl-galactosyl-glucosyl-inner core oligosaccharide lipid A | cytosol | - | - | -
glucosyltransferase III (LPS core synthesis) | UDP-glucose + glucosyl-galactosyl-glucosyl-inner core oligosaccharide lipid A -> UDP + glucosyl-glucosyl-galactosyl-glucosyl-inner core oligosaccharide lipid A | cytosol | - | - | -
heptosyltransferase IV (LPS core synthesis) | ADP-L-glycero-D-manno-heptose + glucosyl-glucosyl-galactosyl-glucosyl-inner core oligosaccharide lipid A -> ADP + core oligosaccharide lipid A | cytosol | - | - | -